A KEGG organism pathway
Organism: Brassica rapa (field mustard) (Eukaryotes > Plants > Eudicots > Mustard family) (part 13 of 14)
Derived from the reference map by orthology, which does not show that the pathway is active here.

Further reactions
  Prostaglandin E2 <=> Prostaglandin H2. Prostaglandin H2 <=> Prostaglandin E2 (R02265, EC 5.3.99.3). Catalysed by microsomal prostaglandin-E synthase 2: 103848542.
  N-Trimethyl-2-aminoethylphosphonate <=> CMP-N-trimethyl-2-aminoethylphosphonate. CTP + N-Trimethyl-2-aminoethylphosphonate <=> Diphosphate + CMP-N-trimethyl-2-aminoethylphosphonate (R02590, EC 2.7.7.15). Catalysed by choline-phosphate cytidylyltransferase: 103843610, 103847616, 103857417, 103867630, 103871315.
  beta-D-Fructose 2,6-bisphosphate <=> beta-D-Fructose 6-phosphate. beta-D-Fructose 2,6-bisphosphate + H2O <=> beta-D-Fructose 6-phosphate + Orthophosphate (R02731, EC 3.1.3.46). Catalysed by 6-phosphofructo-2-kinase / fructose-2,6-biphosphatase 3: 103836456, 103843479, 103843983.
  beta-D-Fructose 6-phosphate <=> alpha-D-Glucose 6-phosphate. alpha-D-Glucose 6-phosphate <=> beta-D-Fructose 6-phosphate (R02740, EC 5.3.1.9). Catalysed by glucose-6-phosphate isomerase: 103839286, 103861499, 103862344.
  2-Deoxy-D-ribose 5-phosphate <=> Deoxyribose. 2-Deoxy-D-ribose 5-phosphate + ADP <=> Deoxyribose + ATP (R02750, EC 2.7.1.15). Catalysed by ribokinase: 103872503.
  3-Oxoacyl-[acyl-carrier protein] <=> (3R)-3-Hydroxyacyl-[acyl-carrier protein]. (3R)-3-Hydroxyacyl-[acyl-carrier protein] + NADP+ <=> 3-Oxoacyl-[acyl-carrier protein] + NADPH + H+ (R02767, EC 1.1.1.100). Catalysed by 3-oxoacyl-[acyl-carrier protein] reductase: 103828233, 103829087, 103835584, 103839059, 103845857, 103855205, 103863644.
  (3R)-3-Hydroxyacyl-[acyl-carrier protein] <=> trans-2,3-Dehydroacyl-[acyl-carrier protein]. (3R)-3-Hydroxyacyl-[acyl-carrier protein] <=> trans-2,3-Dehydroacyl-[acyl-carrier protein] + H2O (R10208, EC 4.2.1.59). Catalysed by 3-hydroxyacyl-[acyl-carrier-protein] dehydratase: 103837905, 103850337, 103855855, 103864335.
  UDPMurNAc(oyl-L-Ala-D-gamma-Glu-L-Lys-D-Ala-D-Ala) <=> MurAc(oyl-L-Ala-D-gamma-Glu-L-Lys-D-Ala-D-Ala)-diphospho-undecaprenol. UDPMurNAc(oyl-L-Ala-D-gamma-Glu-L-Lys-D-Ala-D-Ala) + di-trans,poly-cis-Undecaprenyl phosphate <=> UMP + MurAc(oyl-L-Ala-D-gamma-Glu-L-Lys-D-Ala-D-Ala)-diphospho-undecaprenol (R05629, EC 2.7.8.13). Catalysed by phospho-N-acetylmuramoyl-pentapeptide-transferase: 103860981.
  MurAc(oyl-L-Ala-D-gamma-Glu-L-Lys-D-Ala-D-Ala)-diphospho-undecaprenol <=> Undecaprenyl-diphospho-N-acetylmuramoyl-(N-acetylglucosamine)-L-alanyl-gamma-D-glutamyl-L-lysyl-D-alanyl-D-alanine. MurAc(oyl-L-Ala-D-gamma-Glu-L-Lys-D-Ala-D-Ala)-diphospho-undecaprenol + UDP-N-acetyl-alpha-D-glucosamine <=> Undecaprenyl-diphospho-N-acetylmuramoyl-(N-acetylglucosamine)-L-alanyl-gamma-D-glutamyl-L-lysyl-D-alanyl-D-alanine + UDP (R05662, EC 2.4.1.227). Catalysed by UDP-N-acetylglucosamine--N-acetylmuramyl-(pentapeptide) pyrophosphoryl-undecaprenol N-acetylglucosamine transferase: 103831850.
  XTP <=> Xanthosine 5'-phosphate. XTP + H2O <=> Xanthosine 5'-phosphate + Diphosphate (R02720, EC 3.6.1.66). Catalysed by XTP/dITP diphosphohydrolase: 103863604.
  Tropine <=> Tropinone. Tropine + NADP+ <=> Tropinone + NADPH + H+ (R02832, EC 1.1.1.206). Catalysed by tropinone reductase I: 103836442, 103838721, 103843456, 103843945, 103846950, 103848451, 103848452, 103850607, 103852316, 103858277, 103860894, 103864953, 103864954, 103864955, 103864957, 103864959, 103864961, 103864962, 103868038, 103868044, 103868046, 103868050, 103868256.
  Pantetheine <=> Pantetheine 4'-phosphate. ATP + Pantetheine <=> ADP + Pantetheine 4'-phosphate (R02971, EC 2.7.1.33). Catalysed by type II pantothenate kinase: 103838510.
  Leukotriene B4 <=> Leukotriene A4. Leukotriene A4 + H2O <=> Leukotriene B4 (R03057, EC 3.3.2.6). Catalysed by leukotriene-A4 hydrolase: LOC103846567 (103846567), LOC103850876 (103850876).
  3-Mercaptolactate <=> Mercaptopyruvate. 3-Mercaptolactate + NAD+ <=> Mercaptopyruvate + NADH + H+ (R03104, EC 1.1.1.27). Catalysed by L-lactate dehydrogenase: 103860904, 103868260.
  Kaempferol <=> Dihydrokaempferol. Dihydrokaempferol + 2-Oxoglutarate + Oxygen <=> Kaempferol + Succinate + CO2 + H2O (R03126, EC 1.14.20.6). Catalysed by flavonol synthase: 103837496, 103847177, 103855056, 103855057, 103873165, 103873769, 103873770.
  O-Acetyl-L-homoserine <=> L-Cystathionine. O-Acetyl-L-homoserine + L-Cysteine <=> L-Cystathionine + Acetate (R03217, EC 2.5.1.48). Catalysed by cystathionine gamma-synthase: 103847532, 103858929, 103870949.
  4-Trimethylammoniobutanal <=> 4-Trimethylammoniobutanoate. 4-Trimethylammoniobutanal + NAD+ + H2O <=> 4-Trimethylammoniobutanoate + NADH + H+ (R03283, EC 1.2.1.3). Catalysed by aldehyde dehydrogenase (NAD+): 103833133, 103834979, 103835648, 103840237, 103840735, 103862462, 103868729, 103869258, 103873180, 103873557; aldehyde dehydrogenase family 7 member A1: 103832634.
  1D-myo-Inositol 3,4,5,6-tetrakisphosphate <=> 1D-myo-Inositol 1,3,4,5,6-pentakisphosphate. ATP + 1D-myo-Inositol 3,4,5,6-tetrakisphosphate <=> ADP + 1D-myo-Inositol 1,3,4,5,6-pentakisphosphate (R03479, EC 2.7.1.134). Catalysed by inositol-1,3,4-trisphosphate 5/6-kinase / inositol-tetrakisphosphate 1-kinase: LOC103834460, LOC103844358, LOC103846299, LOC103849070, LOC103856211, LOC103860402, LOC103862265.
  2-Hydroxyglutarate <=> 2-Oxoglutarate. 2-Hydroxyglutarate + FAD <=> 2-Oxoglutarate + FADH2 (R03534, EC 1.1.99.2). Catalysed by 2-hydroxyglutarate dehydrogenase: 103841581.
  3'-AMP <=> Adenosine. 3'-AMP + H2O <=> Adenosine + Orthophosphate (R01562, EC 3.1.3.6). Catalysed by 5'/3'-nucleotidase: 103830776, 103831786, 103833477, 103852812, 103871492.
  3'-UMP <=> Uridine. 3'-UMP + H2O <=> Uridine + Orthophosphate (R01877, EC 3.1.3.6). Catalysed by 5'/3'-nucleotidase: 103830776, 103831786, 103833477, 103852812, 103871492.
  Cyanate <=> Carbamate. Cyanate + H+ + HCO3- <=> CO2 + Carbamate (R03546, EC 4.2.1.104). Catalysed by cyanate lyase: 103828733.
  Carbamate <=> Carbamoyl phosphate. ATP + Carbamate <=> ADP + Carbamoyl phosphate (R01395, EC 6.3.5.5). Catalysed by carbamoyl-phosphate synthase large subunit: 103840449; carbamoyl-phosphate synthase small subunit: 103831356, 103852593.
  L-Selenocysteine <=> L-Alanine + Hydrogen selenide. L-Selenocysteine + Reduced acceptor <=> Hydrogen selenide + L-Alanine + Acceptor (R03599, EC 4.4.1.16). Catalysed by cysteine desulfurase / selenocysteine lyase: 103871590.
  (9Z,11E)-(13S)-13-Hydroperoxyoctadeca-9,11-dienoic acid <=> Linoleate. Linoleate + Oxygen <=> (9Z,11E)-(13S)-13-Hydroperoxyoctadeca-9,11-dienoic acid (R03626, EC 1.13.11.12). Catalysed by lipoxygenase: 103830390, 103830993, 103830994, 103830995, 103830997, 103831021, 103835956, 103842751, 103852169, 103852410, 103852787.
  Linoleate <=> Phosphatidylcholine. Phosphatidylcholine + H2O <=> 1-Acyl-sn-glycero-3-phosphocholine + Linoleate (R07064, EC 3.1.1.4). Catalysed by secretory phospholipase A2: LOC103868431; TAG lipase / steryl ester hydrolase / phospholipase A2 / LPA acyltransferase: 103830087, 103847336, 103850528, 103855549.
  Glutaminyl-tRNA <=> L-Glutamine. ATP + L-Glutamine + tRNA(Gln) <=> AMP + Diphosphate + Glutaminyl-tRNA (R03652, EC 6.1.1.18). Catalysed by glutaminyl-tRNA synthetase: 103840558.
  Aminoacetone <=> Methylglyoxal. Aminoacetone + H2O + Oxygen <=> Methylglyoxal + Ammonia + Hydrogen peroxide (R02529, EC 1.4.3.21). Catalysed by primary-amine oxidase: LOC103833801, LOC103833844, LOC103848201, LOC103858017, LOC103865952, LOC103868133, LOC103871484.
  Phylloquinone <=> Phylloquinol. Phylloquinone + NADH + H+ <=> Phylloquinol + NAD+ (R03816, EC 1.6.5.2). Catalysed by NAD(P)H dehydrogenase (quinone): 103828469, 103834330, 103844906, 103851620, 103851957, 103857041, 103862494, 103866981.
  Tryparedoxin <=> Tryparedoxin disulfide. 2'-Deoxyribonucleoside diphosphate + Tryparedoxin disulfide + H2O <=> Ribonucleoside diphosphate + Tryparedoxin (R08363, EC 1.17.4.1). Catalysed by ribonucleoside-diphosphate reductase subunit M1: 103827773, 103835128, 103847573; ribonucleoside-diphosphate reductase subunit M2: 103828727, 103854270, 103875249.
  Protein lysine <=> Protein N6-methyl-L-lysine. Protein lysine + S-Adenosyl-L-methionine <=> Protein N6-methyl-L-lysine + S-Adenosyl-L-homocysteine (R03875, EC 2.1.1.354, 2.1.1.355, 2.1.1.356, 2.1.1.357, 2.1.1.368, 2.1.1.369, 2.1.1.60). Catalysed by [histone H3]-lysine9 N-trimethyltransferase EHMT: 103841329, 103856044, 103864378, 103865258, 103867384; [histone H3]-lysine4/36 N-trimethyltransferase SMYD: 103845906; [histone H3]-lysine27 N-trimethyltransferase EZH2: 103836786, 103864466; [histone H3]-lysine36 N-dimethyltransferase SETMAR: 103855179; calmodulin-lysine N-methyltransferase: 103871480; [histone H3]-lysine4 N-trimethyltransferase ATXR3: LOC103868359 (103868359), LOC103871033 (103871033); [histone H3]-lysine9 N-dimethyltransferase: LOC103847241 (103847241), LOC103847242 (103847242), LOC103855596 (103855596); [histone H3]-lysine27 N-methyltransferase: 103847232, 103854863, 103874302.
  Protein N6-methyl-L-lysine <=> Protein N6,N6-dimethyl-L-lysine. S-Adenosyl-L-methionine + Protein N6-methyl-L-lysine <=> S-Adenosyl-L-homocysteine + Protein N6,N6-dimethyl-L-lysine (R04866, EC 2.1.1.354, 2.1.1.355, 2.1.1.356, 2.1.1.357, 2.1.1.368, 2.1.1.60). Catalysed by [histone H3]-lysine9 N-trimethyltransferase EHMT: 103841329, 103856044, 103864378, 103865258, 103867384; [histone H3]-lysine4/36 N-trimethyltransferase SMYD: 103845906; [histone H3]-lysine27 N-trimethyltransferase EZH2: 103836786, 103864466; [histone H3]-lysine36 N-dimethyltransferase SETMAR: 103855179; calmodulin-lysine N-methyltransferase: 103871480; [histone H3]-lysine4 N-trimethyltransferase ATXR3: LOC103868359, LOC103871033; [histone H3]-lysine9 N-dimethyltransferase: LOC103847241, LOC103847242, LOC103855596.
  Protein N6,N6-dimethyl-L-lysine <=> Protein N6,N6,N6-trimethyl-L-lysine. S-Adenosyl-L-methionine + Protein N6,N6-dimethyl-L-lysine <=> S-Adenosyl-L-homocysteine + Protein N6,N6,N6-trimethyl-L-lysine (R04867, EC 2.1.1.354, 2.1.1.355, 2.1.1.356, 2.1.1.60). Catalysed by [histone H3]-lysine9 N-trimethyltransferase EHMT: 103841329, 103856044, 103864378, 103865258, 103867384; [histone H3]-lysine4/36 N-trimethyltransferase SMYD: 103845906; [histone H3]-lysine27 N-trimethyltransferase EZH2: 103836786, 103864466; calmodulin-lysine N-methyltransferase: 103871480; [histone H3]-lysine4 N-trimethyltransferase ATXR3: LOC103868359, LOC103871033.
  Glutaminyl-tRNA <=> L-Glutamyl-tRNA(Gln). Glutaminyl-tRNA + L-Glutamate + Orthophosphate + ADP <=> L-Glutamyl-tRNA(Gln) + L-Glutamine + ATP + H2O (R03905, EC 6.3.5.7). Catalysed by aspartyl-tRNA(Asn)/glutamyl-tRNA(Gln) amidotransferase subunit A: 103839367; aspartyl-tRNA(Asn)/glutamyl-tRNA(Gln) amidotransferase subunit B: 103860030; aspartyl-tRNA(Asn)/glutamyl-tRNA(Gln) amidotransferase subunit C: 103834504, 103862204.
  1,4-beta-D-Xylan <=> UDP-D-xylose. UDP-D-xylose + 1,4-beta-D-Xylan <=> UDP + 1,4-beta-D-Xylan (R03928, EC 2.4.2.24). Catalysed by 1,4-beta-D-xylan synthase: 103844566.
  3'-CMP <=> Cytidine. 3'-CMP + H2O <=> Cytidine + Orthophosphate (R02370, EC 3.1.3.6). Catalysed by 5'/3'-nucleotidase: 103830776, 103831786, 103833477, 103852812, 103871492.
  3-Hydroxyisovaleryl-CoA <=> 3-Methylcrotonyl-CoA. 3-Hydroxyisovaleryl-CoA <=> 3-Methylcrotonyl-CoA + H2O (R04137, EC 4.2.1.17). Catalysed by enoyl-CoA hydratase: 103860839.
  Globoside <=> alpha-D-Galactosyl-(1->4)-beta-D-galactosyl-(1->4)-beta-D-glucosyl-(1<->1)-ceramide. alpha-D-Galactosyl-(1->4)-beta-D-galactosyl-(1->4)-beta-D-glucosyl-(1<->1)-ceramide + N-Acetyl-D-galactosamine <=> Globoside + H2O (R04184, EC 3.2.1.52). Catalysed by hexosaminidase: 103831061, 103843598, 103863181.
  alpha-D-Galactosyl-(1->4)-beta-D-galactosyl-(1->4)-beta-D-glucosyl-(1<->1)-ceramide <=> Lactosylceramide. alpha-D-Galactosyl-(1->4)-beta-D-galactosyl-(1->4)-beta-D-glucosyl-(1<->1)-ceramide + H2O <=> D-Galactose + Lactosylceramide (R03618, EC 3.2.1.22). Catalysed by alpha-galactosidase: LOC103841539, LOC103850693, LOC103850695, LOC103855779, LOC103855780.
  (2S,3S)-3-Hydroxy-2-methylbutanoyl-CoA <=> 2-Methylbut-2-enoyl-CoA. (2S,3S)-3-Hydroxy-2-methylbutanoyl-CoA <=> 2-Methylbut-2-enoyl-CoA + H2O (R04204, EC 4.2.1.17). Catalysed by enoyl-CoA hydratase: 103860839.
  2-Methylbut-2-enoyl-CoA <=> (S)-2-Methylbutanoyl-CoA. (S)-2-Methylbutanoyl-CoA + Acceptor <=> 2-Methylbut-2-enoyl-CoA + Reduced acceptor (R03172, EC 1.3.8.7). Catalysed by acyl-CoA dehydrogenase: 103870719.
  2-Aminoethylphosphonate <=> CMP-2-aminoethylphosphonate. CTP + 2-Aminoethylphosphonate <=> Diphosphate + CMP-2-aminoethylphosphonate (R04247, EC 2.7.7.14). Catalysed by ethanolamine-phosphate cytidylyltransferase: 103857803, 103865679, 103867086, 103874581.
  CMP-2-aminoethylphosphonate <=> Diacylglyceryl-2-aminoethylphosphonate. CMP-2-aminoethylphosphonate + 1,2-Diacyl-sn-glycerol <=> CMP + Diacylglyceryl-2-aminoethylphosphonate (R04920, EC 2.7.8.1). Catalysed by ethanolaminephosphotransferase: AAPT3, 103854087, AAPT1, 103875369.
  O-1-Alk-1-enyl-2-acyl-sn-glycero-3-phosphoethanolamine <=> 1-Alkenyl-2-acylglycerol. O-1-Alk-1-enyl-2-acyl-sn-glycero-3-phosphoethanolamine + H2O <=> 1-Alkenyl-2-acylglycerol + Ethanolamine phosphate (R07381, EC 3.1.4.3). Catalysed by phospholipase C: 103843966, 103844249, 103864845, 103873127, 103874784.
  O-1-Alk-1-enyl-2-acyl-sn-glycero-3-phosphoethanolamine <=> 1-Alkenyl-2-acylglycerol. O-1-Alk-1-enyl-2-acyl-sn-glycero-3-phosphoethanolamine + CMP <=> 1-Alkenyl-2-acylglycerol + CDP-ethanolamine (R07384, EC 2.7.8.1). Catalysed by ethanolaminephosphotransferase: AAPT3, 103854087, AAPT1, 103875369.
  O-1-Alk-1-enyl-2-acyl-sn-glycero-3-phosphoethanolamine <=> 2-Acyl-1-(1-alkenyl)-sn-glycero-3-phosphate. O-1-Alk-1-enyl-2-acyl-sn-glycero-3-phosphoethanolamine + H2O <=> 2-Acyl-1-(1-alkenyl)-sn-glycero-3-phosphate + Ethanolamine (R07385, EC 3.1.4.4). Catalysed by phospholipase D1/2: 103828818, 103833297, 103834928, 103840526, 103844688, 103848739, 103849909, 103853306, 103854757, 103858610, 103859939, 103860094, 103862436, 103868492, 103869734, 103869877, 103871055, 103873479, 103874399; phospholipase D3/4: LOC103874376.
  Phosphatidylinositol-3,4,5-trisphosphate <=> 1-Phosphatidyl-D-myo-inositol 4,5-bisphosphate. Phosphatidylinositol-3,4,5-trisphosphate + H2O <=> 1-Phosphatidyl-D-myo-inositol 4,5-bisphosphate + Orthophosphate (R04513, EC 3.1.3.67). Catalysed by phosphatidylinositol-3,4,5-trisphosphate 3-phosphatase and dual-specificity protein phosphatase PTEN: LOC103837273, LOC103850140, LOC103860644, LOC103863839, LOC103869460.
  D-Galactosyl-N-acetyl-D-galactosaminyl-(N-acetylneuraminyl)-D-galactosyl-D-glucosylceramide <=> N-Acetyl-D-galactosaminyl-(N-acetylneuraminyl)-D-galactosyl-D-glucosylceramide. D-Galactosyl-N-acetyl-D-galactosaminyl-(N-acetylneuraminyl)-D-galactosyl-D-glucosylceramide + H2O <=> N-Acetyl-D-galactosaminyl-(N-acetylneuraminyl)-D-galactosyl-D-glucosylceramide + D-Galactose (R04633, EC 3.2.1.23). Catalysed by beta-galactosidase: 103830770, 103872148.
  N-Acetyl-D-galactosaminyl-(N-acetylneuraminyl)-D-galactosyl-D-glucosylceramide <=> GM3. N-Acetyl-D-galactosaminyl-(N-acetylneuraminyl)-D-galactosyl-D-glucosylceramide + H2O <=> GM3 + N-Acetyl-D-galactosamine (R04586, EC 3.2.1.52). Catalysed by hexosaminidase: 103831061, 103843598, 103863181.
  5-Hydroxyindoleacetaldehyde <=> 5-Hydroxyindoleacetate. 5-Hydroxyindoleacetaldehyde + NAD+ + H2O <=> 5-Hydroxyindoleacetate + H+ + NADH (R04903, EC 1.2.1.3). Catalysed by aldehyde dehydrogenase (NAD+): 103833133, 103834979, 103835648, 103840237, 103840735, 103862462, 103868729, 103869258, 103873180, 103873557; aldehyde dehydrogenase family 7 member A1: 103832634.
  5-Hydroxykynurenamine <=> 5-Hydroxykynurenine. 5-Hydroxykynurenamine + CO2 <=> 5-Hydroxykynurenine (R04909, EC 4.1.1.28). Catalysed by aromatic-L-amino-acid/L-tryptophan decarboxylase: 103828182, 103828183, 103838003, 103842606.
  L-Selenocysteine <=> L-Selenocystathionine. O-Phosphorylhomoserine + L-Selenocysteine <=> L-Selenocystathionine + Orthophosphate (R04944, EC 2.5.1.48). Catalysed by cystathionine gamma-synthase: 103847532, 103858929, 103870949.
  L-Selenocystathionine <=> Selenohomocysteine. L-Selenocystathionine + H2O <=> Selenohomocysteine + Ammonia + Pyruvate (R04941, EC 4.4.1.13). Catalysed by cysteine-S-conjugate beta-lyase: LOC103841611, LOC103863064.
  Selenohomocysteine <=> L-Selenomethionine. Selenohomocysteine + 5-Methyltetrahydropteroyltri-L-glutamate <=> L-Selenomethionine + Tetrahydropteroyltri-L-glutamate (R09365, EC 2.1.1.14). Catalysed by 5-methyltetrahydropteroyltriglutamate--homocysteine methyltransferase: 103845623, 103845887, 103851137, 103856274, 103856476, 103859011.
  L-Selenomethionine <=> Methaneselenol. L-Selenomethionine + H2O <=> Methaneselenol + Ammonia + 2-Oxobutanoate (R04770, EC 4.4.1.11). Catalysed by methionine-gamma-lyase: 103838186.
  L-Selenomethionine <=> Se-Methylselenomethionine. S-Adenosyl-L-methionine + L-Selenomethionine <=> S-Adenosyl-L-homocysteine + Se-Methylselenomethionine (R04772, EC 2.1.1.12). Catalysed by methionine S-methyltransferase: 103852205.
  L-Selenomethionine <=> Selenomethionyl-tRNA(Met). ATP + L-Selenomethionine + tRNA(Met) <=> AMP + Diphosphate + Selenomethionyl-tRNA(Met) (R04773, EC 6.1.1.10). Catalysed by methionyl-tRNA synthetase: 103833414, 103841446, 103863598.
  L-Selenocysteine <=> L-Selenocystathionine. O-Succinyl-L-homoserine + L-Selenocysteine <=> L-Selenocystathionine + Succinate (R04946, EC 2.5.1.48). Catalysed by cystathionine gamma-synthase: 103847532, 103858929, 103870949.
  GA1 <=> GA2. GA1 + H2O <=> GA2 + D-Galactose (R05112, EC 3.2.1.23). Catalysed by beta-galactosidase: 103830770, 103872148.
  GA2 <=> Lactosylceramide. GA2 + H2O <=> Lactosylceramide + N-Acetyl-D-galactosamine (R03492, EC 3.2.1.52). Catalysed by hexosaminidase: 103831061, 103843598, 103863181.
  Guanosine 3'-phosphate <=> Guanosine. Guanosine 3'-phosphate + H2O <=> Guanosine + Orthophosphate (R02148, EC 3.1.3.6). Catalysed by 5'/3'-nucleotidase: 103830776, 103831786, 103833477, 103852812, 103871492.
  trans-3-Chloroacrylic acid <=> trans-3-Chloroallyl aldehyde. trans-3-Chloroallyl aldehyde + H2O <=> trans-3-Chloroacrylic acid + 2 H+ (R05237, EC 1.2.1.3). Catalysed by aldehyde dehydrogenase (NAD+): 103833133, 103834979, 103835648, 103840237, 103840735, 103862462, 103868729, 103869258, 103873180, 103873557.
  trans-3-Chloroallyl aldehyde <=> trans-3-Chloro-2-propene-1-ol. trans-3-Chloro-2-propene-1-ol + NAD+ <=> trans-3-Chloroallyl aldehyde + NADH + H+ (R05233, EC 1.1.1.1). Catalysed by alcohol dehydrogenase: 103840137, 103842505, 103854788, 103874765; S-(hydroxymethyl)glutathione dehydrogenase / alcohol dehydrogenase: 103827804, 103827942, 103829330, 103835700, 103839215, 103859746, 103869051.
  cis-3-Chloroacrylic acid <=> cis-3-Chloroallyl aldehyde. cis-3-Chloroallyl aldehyde + H2O <=> cis-3-Chloroacrylic acid + 2 H+ (R05238, EC 1.2.1.3). Catalysed by aldehyde dehydrogenase (NAD+): 103833133, 103834979, 103835648, 103840237, 103840735, 103862462, 103868729, 103869258, 103873180, 103873557.
  cis-3-Chloroallyl aldehyde <=> cis-3-Chloro-2-propene-1-ol. cis-3-Chloro-2-propene-1-ol + NAD+ <=> cis-3-Chloroallyl aldehyde + NADH + H+ (R05234, EC 1.1.1.1). Catalysed by alcohol dehydrogenase: 103840137, 103842505, 103854788, 103874765; S-(hydroxymethyl)glutathione dehydrogenase / alcohol dehydrogenase: 103827804, 103827942, 103829330, 103835700, 103839215, 103859746, 103869051.
  Chloroacetic acid <=> Chloroacetaldehyde. Chloroacetaldehyde + NAD+ + H2O <=> Chloroacetic acid + NADH + H+ (R05286, EC 1.2.1.3). Catalysed by aldehyde dehydrogenase (NAD+): 103833133, 103834979, 103835648, 103840237, 103840735, 103862462, 103868729, 103869258, 103873180, 103873557.
  1-Phosphatidyl-1D-myo-inositol 3,5-bisphosphate <=> 1-Phosphatidyl-1D-myo-inositol 3-phosphate. ATP + 1-Phosphatidyl-1D-myo-inositol 3-phosphate <=> ADP + 1-Phosphatidyl-1D-myo-inositol 3,5-bisphosphate (R05802, EC 2.7.1.150). Catalysed by 1-phosphatidylinositol-3-phosphate 5-kinase: 103832250, 103840013, 103842143, 103848812, 103852695, 103859563.
  L-Allothreonine <=> Glycine. L-Allothreonine <=> Glycine + Acetaldehyde (R06171, EC 4.1.2.48). Catalysed by threonine aldolase: 103836381, 103843388, 103848910, 103871606.
  Kaempferol <=> Quercetin. Kaempferol + [Reduced NADPH---hemoprotein reductase] + Oxygen <=> Quercetin + [Oxidized NADPH---hemoprotein reductase] + H2O (R06538, EC 1.14.14.82). Catalysed by flavonoid 3'-monooxygenase: 103847118.
  (-)-Epicatechin <=> Cyanidin. (-)-Epicatechin + 2 NADP+ <=> Cyanidin + 2 NADPH + H+ (R06542, EC 1.3.1.77). Catalysed by anthocyanidin reductase: 103831042, 103838541.
  Cyanidin <=> Leucocyanidin. Cyanidin + Succinate + CO2 + 2 H2O <=> Leucocyanidin + 2-Oxoglutarate + Oxygen + H+ (R05036, EC 1.14.20.4). Catalysed by anthocyanidin synthase: 103860424, 103861341.
  Leucocyanidin <=> Taxifolin. Leucocyanidin + NADP+ <=> Taxifolin + NADPH + H+ (R03636, EC 1.1.1.219). Catalysed by bifunctional dihydroflavonol 4-reductase/flavanone 4-reductase: LOC103839279.
  Leucocyanidin <=> Taxifolin. Leucocyanidin + 2-Oxoglutarate + Oxygen <=> Taxifolin + Succinate + CO2 + H2O (R05723, EC 1.14.20.4). Catalysed by anthocyanidin synthase: 103860424, 103861341.
  1-(1-Alkenyl)-sn-glycero-3-phosphoethanolamine <=> O-1-Alk-1-enyl-2-acyl-sn-glycero-3-phosphoethanolamine. O-1-Alk-1-enyl-2-acyl-sn-glycero-3-phosphoethanolamine + H2O <=> 1-(1-Alkenyl)-sn-glycero-3-phosphoethanolamine + Carboxylate (R07379, EC 3.1.1.4). Catalysed by secretory phospholipase A2: LOC103868431; TAG lipase / steryl ester hydrolase / phospholipase A2 / LPA acyltransferase: 103830087, 103847336, 103850528, 103855549.
  Teasterone <=> Cathasterone. Cathasterone + Oxygen + Reduced acceptor <=> Teasterone + H2O + Acceptor (R07431, EC 1.14.-.-). Catalysed by 3-epi-6-deoxocathasterone 23-monooxygenase: 103862467, 103868633; 3-epi-6-deoxocathasterone 23-monooxygenase: 103842602, 103870101.
  Cathasterone <=> 6-Oxocampestanol. 6-Oxocampestanol + Oxygen + NADPH <=> Cathasterone + NADP+ + H2O (R07430, EC 1.14.13.-). Catalysed by steroid 22S-hydroxylase: 103828198, 103840968.
  Campestanol <=> 6-Deoxocathasterone. Campestanol + Oxygen + [Reduced NADPH---hemoprotein reductase] <=> 6-Deoxocathasterone + [Oxidized NADPH---hemoprotein reductase] + H2O (R07454, EC 1.14.14.178). Catalysed by steroid 22S-hydroxylase: 103828198, 103840968; steroid 22S-hydroxylase: 103846487, 103850927.
  Brassinolide <=> Castasterone. Castasterone + [Reduced NADPH---hemoprotein reductase] + Oxygen <=> Brassinolide + [Oxidized NADPH---hemoprotein reductase] + 2 H2O (R07471, EC 1.14.14.180). Catalysed by brassinosteroid 6-oxygenase / brassinolide synthase: 103837220, 103854484, 103875063.
  9-cis-Retinol <=> 9-cis-Retinal. 9-cis-Retinol + NADP+ <=> 9-cis-Retinal + NADPH + H+ (R08383, EC 1.1.1.-). Catalysed by dehydrogenase/reductase SDR family member 4: 103834242, 103839858; retinol dehydrogenase 12: 103847440.
  N-Acetyl-D-galactosamine <=> N-Acetyl-alpha-D-galactosamine 1-phosphate. N-Acetyl-D-galactosamine + ATP <=> N-Acetyl-alpha-D-galactosamine 1-phosphate + ADP (R08967, EC 2.7.1.157). Catalysed by N-acetylgalactosamine kinase: 103849843, 103870735.
  7(1)-Hydroxychlorophyll a <=> Chlorophyll b. 7(1)-Hydroxychlorophyll a + NAD+ <=> Chlorophyll b + NADH + H+ (R09069, EC 1.1.1.294). Catalysed by chlorophyll(ide) b reductase: 103833353, 103855594, 103863639.
  Chlorophyll b <=> Chlorophyllide b. Chlorophyllide b + Phytyl diphosphate <=> Chlorophyll b + Diphosphate (R09067, EC 2.5.1.62). Catalysed by chlorophyll/bacteriochlorophyll a synthase: 103841124, 103848641.
  Chlorophyll b <=> Chlorophyllide b. Chlorophyll b + H2O <=> Chlorophyllide b + Phytol (R09068, EC 3.1.1.14). Catalysed by chlorophyllase: LOC103839225, LOC103848843, LOC103872768.
  7(1)-Hydroxychlorophyll a <=> Chlorophyll b. 7(1)-Hydroxychlorophyll a + NADP+ <=> Chlorophyll b + NADPH + H+ (R09070, EC 1.1.1.294). Catalysed by chlorophyll(ide) b reductase: 103833353, 103855594, 103863639.
  7(1)-Hydroxychlorophyll a <=> Chlorophyll a. 7(1)-Hydroxychlorophyll a + 2 Reduced ferredoxin + 2 H+ <=> Chlorophyll a + 2 Oxidized ferredoxin + H2O (R09071, EC 1.17.7.2). Catalysed by 7-hydroxymethyl chlorophyll a reductase: 103844235.
  Links Long-chain acyl-CoA and CoA. Long-chain acyl-CoA + H2O <=> Long-chain fatty acid + CoA (R09450, EC 3.1.2.2). Catalysed by acyl-coenzyme A thioesterase 1/2/4: 103844672, 103853313, 103858865.
  Leukotriene C4 <=> Leukotriene D4. Leukotriene C4 + H2O <=> Leukotriene D4 + L-Glutamate (R09875, EC 3.4.19.14). Catalysed by gamma-glutamyltranspeptidase / glutathione hydrolase / leukotriene-C4 hydrolase: 103828027, 103828028, 103835109, 103850940, 103851034, 103853781, 103861882, 103862145.
  Linamarin <=> Acetone cyanohydrin. Linamarin + H2O <=> Acetone cyanohydrin + beta-D-Glucose (R10040, EC 3.2.1.21). Catalysed by beta-glucosidase: LOC103828204, LOC103830245, LOC103834236, LOC103835230, LOC103835599, LOC103838621, LOC103840622, LOC103841863, LOC103841864, LOC103841865, LOC103841866, LOC103842078, LOC103842079, LOC103844557, LOC103844910, LOC103848211, LOC103849163, LOC103852995, LOC103858255, LOC103859306, LOC103862779, LOC103862905, LOC103862906, LOC103862908, LOC103864958, LOC103866139, LOC103866140, LOC103866141, LOC103866797, LOC103866798, LOC103866799, LOC103866801, LOC103866802, LOC103866803, LOC103866804, LOC103867598, LOC103868313, LOC103870188, LOC103870763, LOC103870764, LOC103872284, LOC117125636; beta-glucosidase: 103831409, 103845624, 103847250, 103851390, 103855592, 103856474, 103873269, 103873275; beta-glucosidase: 103831159, 103831615, 103838824, 103838831, 103859429, 103861250, 103861251.
  Very-long-chain (3R)-3-hydroxyacyl-CoA <=> Very-long-chain 3-oxoacyl-CoA. Very-long-chain (3R)-3-hydroxyacyl-CoA + NADP+ <=> Very-long-chain 3-oxoacyl-CoA + NADPH + H+ (R10826, EC 1.1.1.330). Catalysed by 17beta-estradiol 17-dehydrogenase / very-long-chain 3-oxoacyl-CoA reductase: 103829117, 103831198, 103839066, 103852421.
  Very-long-chain (3R)-3-hydroxyacyl-CoA <=> Very-long-chain trans-2,3-dehydroacyl-CoA. Very-long-chain (3R)-3-hydroxyacyl-CoA <=> Very-long-chain trans-2,3-dehydroacyl-CoA + H2O (R10827, EC 4.2.1.134). Catalysed by very-long-chain (3R)-3-hydroxyacyl-CoA dehydratase: 103846802, 103851552, 103855870.
  1-Phosphatidyl-1D-myo-inositol 3,5-bisphosphate <=> 1-Phosphatidyl-1D-myo-inositol 5-phosphate. 1-Phosphatidyl-1D-myo-inositol 3,5-bisphosphate + H2O <=> 1-Phosphatidyl-1D-myo-inositol 5-phosphate + Orthophosphate (R10928, EC 3.1.3.95). Catalysed by myotubularin-related protein 1/2: 103847280, 103847443, 103850551.
  (S)-2-Aminobutanoate <=> 2-Oxobutanoate. (S)-2-Aminobutanoate + 2-Oxoglutarate <=> 2-Oxobutanoate + L-Glutamate (R10991, EC 2.6.1.42). Catalysed by branched-chain amino acid aminotransferase: 103832897, 103832898, 103843316, 103868121, 103868123, 103871365, 103871785, 103871787, 103873035, 103875438.
  (S)-2-Aminobutanoate <=> 2-Oxobutanoate. L-Alanine + 2-Oxobutanoate <=> Pyruvate + (S)-2-Aminobutanoate (R10992, EC 2.6.1.44). Catalysed by alanine-glyoxylate transaminase / (R)-3-amino-2-methylpropionate-pyruvate transaminase: 103835108, 103851253, 103857781, 103859327, 103865668, 103867109.
  (S)-2-Aminobutanoate <=> gamma-L-Glutamyl-L-2-aminobutyrate. ATP + L-Glutamate + (S)-2-Aminobutanoate <=> ADP + Orthophosphate + gamma-L-Glutamyl-L-2-aminobutyrate (R10993, EC 6.3.2.2). Catalysed by glutamate---cysteine ligase: 103860794, 103861359, 103861360.
  gamma-L-Glutamyl-L-2-aminobutyrate <=> Ophthalmate. ATP + gamma-L-Glutamyl-L-2-aminobutyrate + Glycine <=> ADP + Orthophosphate + Ophthalmate (R10994, EC 6.3.2.3). Catalysed by glutathione synthase: 103837332, 103874543.
  1-Phosphatidyl-1D-myo-inositol 3,5-bisphosphate <=> 1-Phosphatidyl-1D-myo-inositol 3-phosphate. 1-Phosphatidyl-1D-myo-inositol 3,5-bisphosphate + H2O <=> 1-Phosphatidyl-1D-myo-inositol 3-phosphate + Orthophosphate (R12124, EC 3.1.3.-). Catalysed by phosphatidylinositol 3,5-bisphosphate 5-phosphatase: 103829320, 103835694, 103842218, 103842754, 103842755, 103845640, 103851380, 103856466, 103870054, 103872519.
  Polyprenol <=> Dolichol. Dolichol + NADP+ <=> Polyprenol + NADPH + H+ (R12299, EC 1.3.1.94). Catalysed by 3-oxo-5-alpha-steroid 4-dehydrogenase 3 / polyprenol reductase: 103837771, 103846037.
  Dolichol <=> Dolichyl phosphate. CTP + Dolichol <=> CDP + Dolichyl phosphate (R01018, EC 2.7.1.108). Catalysed by dolichol kinase: 103867627, 103873203.
  Dolichal <=> ditrans,polycis-Polyprenal. Dolichal + NADP+ <=> ditrans,polycis-Polyprenal + NADPH + H+ (R13444, EC 1.3.1.94). Catalysed by 3-oxo-5-alpha-steroid 4-dehydrogenase 3 / polyprenol reductase: 103837771, 103846037.
  C22972 <=> C22966 + Hexadecanoic acid. C22972 + H2O <=> C22966 + Hexadecanoic acid (R12687, EC 3.-.-.-). Catalysed by GPI inositol-deacylase: 103854245, 103875229.
  C22966 <=> C22967. C22966 + H2O <=> C22967 + Unsaturated fatty acid (R13395, EC 3.1.1.-). Catalysed by post-GPI attachment to proteins factor 3: 103842843, 103854976, 103872448, 103874651.
  Daidzin <=> Daidzein. Daidzin + H2O <=> Daidzein + beta-D-Glucose (R13051, EC 3.2.1.21). Catalysed by beta-glucosidase: 103831409, 103845624, 103847250, 103851390, 103855592, 103856474, 103873269, 103873275; beta-glucosidase: 103831159, 103831615, 103838824, 103838831, 103859429, 103861250, 103861251.
  Acyl-[acyl-carrier protein] + Malonyl-[acyl-carrier protein] <=> 3-Oxoacyl-[acyl-carrier protein] + CO2 + Acyl-carrier protein (R02768, EC 2.3.1.179). Catalysed by 3-oxoacyl-[acyl-carrier-protein] synthase II: 103827740, 103830674, 103831955, 103839618, 103852924, 103853696, 103860306, 103872929.

Other genes on the map
  103846574: cytochrome b-c1 complex subunit Rieske-2, mitochondrial [K00411; EC 7.1.1.8]
  103850868: cytochrome b-c1 complex subunit Rieske-2, mitochondrial [K00411; EC 7.1.1.8]
  103850869: cytochrome b-c1 complex subunit Rieske-1, mitochondrial [K00411; EC 7.1.1.8]
  103856015: cytochrome b-c1 complex subunit Rieske-2, mitochondrial [K00411; EC 7.1.1.8]
  103856016: cytochrome b-c1 complex subunit Rieske-2, mitochondrial [K00411; EC 7.1.1.8]
  cob (56141031): cytochrome b [K00412]
  103836983: cytochrome c1 1, heme protein, mitochondrial [K00413]
  103854256: cytochrome c1 1, heme protein, mitochondrial [K00413]
  103864191: LOW QUALITY PROTEIN: cytochrome c1 2, heme protein, mitochondrial [K00413]
  103875236: cytochrome c1 1, heme protein, mitochondrial [K00413]
  103832772: cytochrome b-c1 complex subunit 6 isoform X1 [K00416]
  103836044: cytochrome b-c1 complex subunit 6 [K00416]
  103842917: cytochrome b-c1 complex subunit 6 [K00416]
  103872303: cytochrome b-c1 complex subunit 6 [K00416]

The pathway described above: Metabolic pathways - Brassica rapa (field mustard)
KEGG pathway brp01100
